Reactions with no subsystem in an organism or community that the file does not name (part 2 of 2)
Subsystem of ThreeSpcModel (martinv94/ConvHull), a genome-scale metabolic model of an organism or community that the file does not name. It holds 312 reactions.

reaction | equation | compartment | EC | gene rule | PMID
LPS_Synth_MM | 0.69118 C 14:0 Fatty acid Methanococcus maripaludis + 0.69118 CDP ethanolamine Methanococcus maripaludis + 0.69118 CMP KDO Methanococcus maripaludis + 0.69118 NDP Heptose Methanococcus maripaludis + 0.69118 OH myristic Acid Methanococcus maripaludis + 0.46176 TDP glucosamine Methanococcus maripaludis + 0.46176 UDP glucose Methanococcus maripaludis -> Lipopolysacharide Methanococcus maripaludis | internal_Species | - | - | -
OH_myr_ac_Synth_MM | 6 Adenosintriphosphate Methanococcus maripaludis + 7 Acetyl CoA Methanococcus maripaludis + 11 NADPH Methanococcus maripaludis -> OH myristic Acid Methanococcus maripaludis | internal_Species | - | - | -
UDP_NAG_Synth_MM | Adenosintriphosphate Methanococcus maripaludis + Acetyl CoA Methanococcus maripaludis + Fructose-6-Phosphate Methanococcus maripaludis + Glutamin Methanococcus maripaludis -> Glutamate Methanococcus maripaludis + UDP acetylglucosamine Methanococcus maripaludis | internal_Species | - | - | -
Ser_Synth_MM | 3-Phosphoglycerate Methanococcus maripaludis + Glutamate Methanococcus maripaludis -> NADH Methanococcus maripaludis + Serin Methanococcus maripaludis + alpha-Ketoglutarate(=Oxoglutarate) Methanococcus maripaludis | internal_Species | - | - | -
OxA MM::Mal MM | NADH Methanococcus maripaludis + Oxalacetate Methanococcus maripaludis <-> Malate Methanococcus maripaludis | internal_Species | - | - | -
SuccCoA MM::alKG MM | Carbon dioxide Methanococcus maripaludis + NADH Methanococcus maripaludis + Succinyl-Coenzym-A Methanococcus maripaludis -> alpha-Ketoglutarate(=Oxoglutarate) Methanococcus maripaludis | internal_Species | - | - | -
TransHydro_MM | extraplasmatic protons Methanococcus maripaludis + NADH Methanococcus maripaludis <-> NADPH Methanococcus maripaludis | internal_Species | - | - | -
Val_Synth_MM | Glutamate Methanococcus maripaludis + NADPH Methanococcus maripaludis + 2 Pyruvate Methanococcus maripaludis -> Carbon dioxide Methanococcus maripaludis + Valin Methanococcus maripaludis + alpha-Ketoglutarate(=Oxoglutarate) Methanococcus maripaludis | internal_Species | - | - | -
Form MM::CO2 MM | Formate Methanococcus maripaludis <-> Carbon dioxide Methanococcus maripaludis + Hydrogen Methanococcus maripaludis | internal_Species | - | - | -
PEP MM::OxA MM | Carbon dioxide Methanococcus maripaludis + Phosphoenolpyruvate Methanococcus maripaludis -> Adenosintriphosphate Methanococcus maripaludis + Oxalacetate Methanococcus maripaludis | internal_Species | - | - | -
rUTP_Synth_MM | 4 Adenosintriphosphate Methanococcus maripaludis + Aspartate Methanococcus maripaludis + Nitrogen(NH4) Methanococcus maripaludis + 5-Phosphoribosyl-1-Pyrophosphate Methanococcus maripaludis -> NADH Methanococcus maripaludis + UTP for RNA Synth Methanococcus maripaludis | internal_Species | - | - | -
dTTP_Synth_MM | 5 10 Methylen-Tetrahydrofolat Methanococcus maripaludis + 2 NADPH Methanococcus maripaludis + UTP for RNA Synth Methanococcus maripaludis -> TTP for DNA Synth Methanococcus maripaludis | internal_Species | - | - | -
DNA_Synth_MM | 4.4129 Adenosintriphosphate Methanococcus maripaludis + 0.7968 ATP for DNA Synth Methanococcus maripaludis + 0.8194 CTP for DNA Synth Methanococcus maripaludis + 0.8194 GTP for DNA Synth Methanococcus maripaludis + 0.7968 TTP for DNA Synth Methanococcus maripaludis -> DNA Methanococcus maripaludis | internal_Species | - | - | -
RNA_Synth_MM | 1.2488 Adenosintriphosphate Methanococcus maripaludis + 0.80488 ATP for RNA Synth Methanococcus maripaludis + 0.61436 CTP for RNA Synth Methanococcus maripaludis + 0.99024 GTP for RNA Synth Methanococcus maripaludis + 0.66341 UTP for RNA Synth Methanococcus maripaludis -> RNA Methanococcus maripaludis | internal_Species | - | - | -
3PG MM::DPG MM | 3-Phosphoglycerate Methanococcus maripaludis + Adenosintriphosphate Methanococcus maripaludis <-> Diphosphoglycerate Methanococcus maripaludis | internal_Species | - | - | -
CDPEth_Synth_MM | 3-Phosphoglycerate Methanococcus maripaludis + 3 Adenosintriphosphate Methanococcus maripaludis + NADPH Methanococcus maripaludis + Nitrogen(NH4) Methanococcus maripaludis -> CDP ethanolamine Methanococcus maripaludis + NADH Methanococcus maripaludis | internal_Species | - | - | -
Chor_Synth_MM | Adenosintriphosphate Methanococcus maripaludis + Erythrose-4-Phosphate Methanococcus maripaludis + NADPH Methanococcus maripaludis + 2 Phosphoenolpyruvate Methanococcus maripaludis -> Chorismat Methanococcus maripaludis | internal_Species | - | - | -
Trp_Synth_MM | Chorismat Methanococcus maripaludis + Glutamin Methanococcus maripaludis + 5-Phosphoribosyl-1-Pyrophosphate Methanococcus maripaludis + Serin Methanococcus maripaludis -> Carbon dioxide Methanococcus maripaludis + Glyceraldehyde-3-phosphate Methanococcus maripaludis + Glutamate Methanococcus maripaludis + Pyruvate Methanococcus maripaludis + Tryptophan Methanococcus maripaludis | internal_Species | - | - | -
CO2 MM::Form MM | Carbon dioxide Methanococcus maripaludis + NADPH Methanococcus maripaludis -> Formate Methanococcus maripaludis | internal_Species | - | - | -
CO2 MM::CO2 EX | Carbon dioxide Methanococcus maripaludis -> Carbon dioxide exchange | internal_Species | - | - | -
Transaldo_MM | Glyceraldehyde-3-phosphate Methanococcus maripaludis + Seduheptulose-7-Phosphate Methanococcus maripaludis <-> Erythrose-4-Phosphate Methanococcus maripaludis + Fructose-6-Phosphate Methanococcus maripaludis | internal_Species | - | - | -
Transket2_MM | Erythrose-4-Phosphate Methanococcus maripaludis + Xylolose-5-Phosphate Methanococcus maripaludis <-> Fructose-6-Phosphate Methanococcus maripaludis + Glyceraldehyde-3-phosphate Methanococcus maripaludis | internal_Species | - | - | -
TDPGlcs_Synth_MM | 2 Adenosintriphosphate Methanococcus maripaludis + Fructose-6-Phosphate Methanococcus maripaludis + Nitrogen(NH4) Methanococcus maripaludis -> TDP glucosamine Methanococcus maripaludis | internal_Species | - | - | -
Transket1_MM | Ribose-5-Phosphate Methanococcus maripaludis + Xylolose-5-Phosphate Methanococcus maripaludis <-> Glyceraldehyde-3-phosphate Methanococcus maripaludis + Seduheptulose-7-Phosphate Methanococcus maripaludis | internal_Species | - | - | -
Tyr_Synth_MM | Chorismat Methanococcus maripaludis + Glutamate Methanococcus maripaludis -> Carbon dioxide Methanococcus maripaludis + NADH Methanococcus maripaludis + Tyrosin Methanococcus maripaludis + alpha-Ketoglutarate(=Oxoglutarate) Methanococcus maripaludis | internal_Species | - | - | -
di_am_pim_Synth_MM | Adenosintriphosphate Methanococcus maripaludis + Aspartate Methanococcus maripaludis + Glutamate Methanococcus maripaludis + 2 NADPH Methanococcus maripaludis + Pyruvate Methanococcus maripaludis + Succinyl-Coenzym-A Methanococcus maripaludis -> Succinate Methanococcus maripaludis + alpha-Ketoglutarate(=Oxoglutarate) Methanococcus maripaludis + Diaminopimelate Methanococcus maripaludis | internal_Species | - | - | -
Succ MM::SuccCoA MM | Adenosintriphosphate Methanococcus maripaludis + Succinate Methanococcus maripaludis <-> Succinyl-Coenzym-A Methanococcus maripaludis | internal_Species | - | - | -
Lys_Synth_MM | Diaminopimelate Methanococcus maripaludis -> Carbon dioxide Methanococcus maripaludis + Lysin Methanococcus maripaludis | internal_Species | - | - | -
Pyr MM::PEP MM | 2 Adenosintriphosphate Methanococcus maripaludis + Pyruvate Methanococcus maripaludis -> Phosphoenolpyruvate Methanococcus maripaludis | internal_Species | - | - | -
CMP_KDO_Synth_MM | 2 Adenosintriphosphate Methanococcus maripaludis + Phosphoenolpyruvate Methanococcus maripaludis + Ribose-5-Phosphate Methanococcus maripaludis -> CMP KDO Methanococcus maripaludis | internal_Species | - | - | -
PEP MM::2PG MM | Phosphoenolpyruvate Methanococcus maripaludis <-> 2-Phosphoglycerate Methanococcus maripaludis | internal_Species | - | - | -
2PG MM::3PG MM | 2-Phosphoglycerate Methanococcus maripaludis <-> 3-Phosphoglycerate Methanococcus maripaludis | internal_Species | - | - | -
UDP_NAM_Synth_MM | NADPH Methanococcus maripaludis + Phosphoenolpyruvate Methanococcus maripaludis + UDP acetylglucosamine Methanococcus maripaludis -> UDP N acetylmuramic acid Methanococcus maripaludis | internal_Species | - | - | -
MTHF_Synth_MM | Adenosintriphosphate Methanococcus maripaludis + NADPH Methanococcus maripaludis <-> 5 10 Methylen-Tetrahydrofolat Methanococcus maripaludis | internal_Species | - | - | -
Polyphos_Synth_MM | 12.66 Adenosintriphosphate Methanococcus maripaludis -> Polyphosphate Methanococcus maripaludis | internal_Species | - | - | -
PRPP_Synth_MM | 2 Adenosintriphosphate Methanococcus maripaludis + Ribose-5-Phosphate Methanococcus maripaludis -> 5-Phosphoribosyl-1-Pyrophosphate Methanococcus maripaludis | internal_Species | - | - | -
UDPGlc_Synth_MM | Adenosintriphosphate Methanococcus maripaludis + Glucose-6-Phosphate Methanococcus maripaludis -> UDP glucose Methanococcus maripaludis | internal_Species | - | - | -
S_up_MM | 4 Adenosintriphosphate Methanococcus maripaludis + 4 NADPH Methanococcus maripaludis -> Sulfur(SO4) Methanococcus maripaludis | internal_Species | - | - | -
NADP_Hydrogenase_MM | Hydrogen Methanococcus maripaludis <-> NADPH Methanococcus maripaludis | internal_Species | - | - | -
dATP_Synth_MM | NADPH Methanococcus maripaludis + ATP for RNA Synth Methanococcus maripaludis -> ATP for DNA Synth Methanococcus maripaludis | internal_Species | - | - | -
dGTP_Synth_MM | NADPH Methanococcus maripaludis + GTP for RNA Synth Methanococcus maripaludis -> GTP for DNA Synth Methanococcus maripaludis | internal_Species | - | - | -
dCTP_Synth_MM | NADPH Methanococcus maripaludis + CTP for RNA Synth Methanococcus maripaludis -> CTP for DNA Synth Methanococcus maripaludis | internal_Species | - | - | -
H2 MM::H2 EX | Hydrogen Methanococcus maripaludis -> Hydrogen_exchange | internal_Species | - | - | -
H2 DV::H2 EX | Hydrogen Desulfovibrio vulgaris <-> Hydrogen_exchange | internal_Species | - | - | -
H2 EX::H2 MB | Hydrogen_exchange -> Hydrogen Methanosarcina barkeri | internal_Species | - | - | -
H2 MB::H2 EX | Hydrogen Methanosarcina barkeri -> Hydrogen_exchange | internal_Species | - | - | -
H2 EX::H2 MM | Hydrogen_exchange -> Hydrogen Methanococcus maripaludis | internal_Species | - | - | -
Gly_Synth_MM | Serin Methanococcus maripaludis -> Glycin Methanococcus maripaludis + 5 10 Methylen-Tetrahydrofolat Methanococcus maripaludis | internal_Species | - | - | -
Naout MB::Hout MB | Natrium extraplasma Methanosarcina barkeri <-> 2 Protons extraplasma Methanosarcina barkeri | internal_Species | - | - | -
aCH3-Co(III)Fe-S MB::CH3-H4-MPT MB | a[methyl-Co(III)corrinoidFe-Sprotein] Methanosarcina barkeri -> 5-methyl-tetrahydrosarcinapterin Methanosarcina barkeri | internal_Species | - | - | -
avg_FS_Synth_MB | 7.24 Adenosintriphosphate Methanosarcina barkeri + 8.24 Acetyl CoA Methanosarcina barkeri + 13.91 NADPH Methanosarcina barkeri -> av fatty acid Methanosarcina barkeri | internal_Species | - | - | -
C14_0_FS_Synth_MB | 6 Adenosintriphosphate Methanosarcina barkeri + 7 Acetyl CoA Methanosarcina barkeri + 12 NADPH Methanosarcina barkeri -> C 14:0 Fatty acid Methanosarcina barkeri | internal_Species | - | - | -
LPS_Synth_MB | 0.69118 C 14:0 Fatty acid Methanosarcina barkeri + 0.69118 CDP ethanolamine Methanosarcina barkeri + 0.69118 CMP KDO Methanosarcina barkeri + 0.69118 NDP Heptose Methanosarcina barkeri + 0.69118 OH myristic Acid Methanosarcina barkeri + 0.46176 TDP glucosamine Methanosarcina barkeri + 0.46176 UDP glucose Methanosarcina barkeri -> Lipopolysacharide Methanosarcina barkeri | internal_Species | - | - | -
OH_myr_ac_Synth_MB | 6 Adenosintriphosphate Methanosarcina barkeri + 7 Acetyl CoA Methanosarcina barkeri + 11 NADPH Methanosarcina barkeri -> OH myristic Acid Methanosarcina barkeri | internal_Species | - | - | -
UDP_NAG_Synth_MB | Adenosintriphosphate Methanosarcina barkeri + Acetyl CoA Methanosarcina barkeri + Fructose-6-Phosphate Methanosarcina barkeri + Glutamin Methanosarcina barkeri -> Glutamate Methanosarcina barkeri + UDP acetylglucosamine Methanosarcina barkeri | internal_Species | - | - | -
Ser_Synth_MB | 3-Phosphoglycerate Methanosarcina barkeri + Glutamate Methanosarcina barkeri -> NADH Methanosarcina barkeri + Serin Methanosarcina barkeri + alpha-Ketoglutarate(=Oxoglutarate) Methanosarcina barkeri | internal_Species | - | - | -
TransHydro_MB | extraplasmatic protons Methanosarcina barkeri + NADH Methanosarcina barkeri <-> NADPH Methanosarcina barkeri | internal_Species | - | - | -
Val_Synth_MB | Glutamate Methanosarcina barkeri + NADPH Methanosarcina barkeri + 2 Pyruvate Methanosarcina barkeri -> Carbon dioxide Methanosarcina barkeri + Valin Methanosarcina barkeri + alpha-Ketoglutarate(=Oxoglutarate) Methanosarcina barkeri | internal_Species | - | - | -
dATP_Synth_MB | NADPH Methanosarcina barkeri + ATP for RNA Synth Methanosarcina barkeri -> ATP for DNA Synth Methanosarcina barkeri | internal_Species | - | - | -
dGTP_Synth_MB | NADPH Methanosarcina barkeri + GTP for RNA Synth Methanosarcina barkeri -> GTP for DNA Synth Methanosarcina barkeri | internal_Species | - | - | -
dCTP_Synth_MB | NADPH Methanosarcina barkeri + CTP for RNA Synth Methanosarcina barkeri -> CTP for DNA Synth Methanosarcina barkeri | internal_Species | - | - | -
DNA_Synth_MB | 4.4129 Adenosintriphosphate Methanosarcina barkeri + 0.7968 ATP for DNA Synth Methanosarcina barkeri + 0.8194 CTP for DNA Synth Methanosarcina barkeri + 0.8194 GTP for DNA Synth Methanosarcina barkeri + 0.7968 TTP for DNA Synth Methanosarcina barkeri -> DNA Methanosarcina barkeri | internal_Species | - | - | -
dTTP_Synth_MB | 5 10 Methylen-Tetrahydrofolat Methanosarcina barkeri + 2 NADPH Methanosarcina barkeri + UTP for RNA Synth Methanosarcina barkeri -> TTP for DNA Synth Methanosarcina barkeri | internal_Species | - | - | -
CDPEth_Synth_MB | 3-Phosphoglycerate Methanosarcina barkeri + 3 Adenosintriphosphate Methanosarcina barkeri + NADPH Methanosarcina barkeri + Nitrogen(NH4) Methanosarcina barkeri -> CDP ethanolamine Methanosarcina barkeri + NADH Methanosarcina barkeri | internal_Species | - | - | -
di_am_pim_Synth_MB | Adenosintriphosphate Methanosarcina barkeri + Aspartate Methanosarcina barkeri + Glutamate Methanosarcina barkeri + 2 NADPH Methanosarcina barkeri + Pyruvate Methanosarcina barkeri -> alpha-Ketoglutarate(=Oxoglutarate) Methanosarcina barkeri + Diaminopimelate Methanosarcina barkeri | internal_Species | - | - | -
Lys_Synth_MB | Diaminopimelate Methanosarcina barkeri -> Carbon dioxide Methanosarcina barkeri + Lysin Methanosarcina barkeri | internal_Species | - | - | -
G6P MB::PGlac MB | Glucose-6-Phosphate Methanosarcina barkeri <-> NADPH Methanosarcina barkeri + 6-Phospho-Gluconolactone Methanosarcina barkeri | internal_Species | - | - | -
MTHF_Synth_MB | Adenosintriphosphate Methanosarcina barkeri + NADPH Methanosarcina barkeri <-> 5 10 Methylen-Tetrahydrofolat Methanosarcina barkeri | internal_Species | - | - | -
UDP_NAM_Synth_MB | NADPH Methanosarcina barkeri + Phosphoenolpyruvate Methanosarcina barkeri + UDP acetylglucosamine Methanosarcina barkeri -> UDP N acetylmuramic acid Methanosarcina barkeri | internal_Species | - | - | -
PGlac MB::PGluc MB | 6-Phospho-Gluconolactone Methanosarcina barkeri -> 6-Phospho-Gluconate Methanosarcina barkeri | internal_Species | - | - | -
PGluc MB::Rl5P MB | 6-Phospho-Gluconate Methanosarcina barkeri -> Carbon dioxide Methanosarcina barkeri + NADPH Methanosarcina barkeri + Ribulose-5-Phosphate Methanosarcina barkeri | internal_Species | - | - | -
Hu5P MB::Rl5P MB | Hexulose-5-phosphate Methanosarcina barkeri <-> Formaldehyde Methanosarcina barkeri + Ribulose-5-Phosphate Methanosarcina barkeri | internal_Species | - | - | -
Forma MB::CO2 MB | Formaldehyde Methanosarcina barkeri -> Carbon dioxide Methanosarcina barkeri + Hydrogen Methanosarcina barkeri + NADH Methanosarcina barkeri | internal_Species | - | - | -
Rl5P MB::R5P MB | Ribulose-5-Phosphate Methanosarcina barkeri <-> Ribose-5-Phosphate Methanosarcina barkeri | internal_Species | - | - | -
CMP_KDO_Synth_MB | 2 Adenosintriphosphate Methanosarcina barkeri + Phosphoenolpyruvate Methanosarcina barkeri + Ribose-5-Phosphate Methanosarcina barkeri -> CMP KDO Methanosarcina barkeri | internal_Species | - | - | -
PRPP_Synth_MB | 2 Adenosintriphosphate Methanosarcina barkeri + Ribose-5-Phosphate Methanosarcina barkeri -> 5-Phosphoribosyl-1-Pyrophosphate Methanosarcina barkeri | internal_Species | - | - | -
Trp_Synth_MB | Chorismat Methanosarcina barkeri + Glutamin Methanosarcina barkeri + 5-Phosphoribosyl-1-Pyrophosphate Methanosarcina barkeri + Serin Methanosarcina barkeri -> Carbon dioxide Methanosarcina barkeri + Glyceraldehyde-3-phosphate Methanosarcina barkeri + Glutamate Methanosarcina barkeri + Pyruvate Methanosarcina barkeri + Tryptophan Methanosarcina barkeri | internal_Species | - | - | -
Tyr_Synth_MB | Chorismat Methanosarcina barkeri + Glutamate Methanosarcina barkeri -> Carbon dioxide Methanosarcina barkeri + NADH Methanosarcina barkeri + Tyrosin Methanosarcina barkeri + alpha-Ketoglutarate(=Oxoglutarate) Methanosarcina barkeri | internal_Species | - | - | -
Pyr MB::PEP MB | Adenosintriphosphate Methanosarcina barkeri + Pyruvate Methanosarcina barkeri -> Phosphoenolpyruvate Methanosarcina barkeri | internal_Species | - | - | -
PEP MB::2PG MB | Phosphoenolpyruvate Methanosarcina barkeri <-> 2-Phosphoglycerate Methanosarcina barkeri | internal_Species | - | - | -
3PG MB::2PG MB::3PG MB | 2-Phosphoglycerate Methanosarcina barkeri <-> 3-Phosphoglycerate Methanosarcina barkeri | internal_Species | - | - | -
DPG MB::3PG MB::DPG MB | 3-Phosphoglycerate Methanosarcina barkeri + Adenosintriphosphate Methanosarcina barkeri <-> Diphosphoglycerate Methanosarcina barkeri | internal_Species | - | - | -
rUTP_Synth_MB | 4 Adenosintriphosphate Methanosarcina barkeri + Aspartate Methanosarcina barkeri + Nitrogen(NH4) Methanosarcina barkeri + 5-Phosphoribosyl-1-Pyrophosphate Methanosarcina barkeri -> NADH Methanosarcina barkeri + UTP for RNA Synth Methanosarcina barkeri | internal_Species | - | - | -
RNA_Synth_MB | 1.2488 Adenosintriphosphate Methanosarcina barkeri + 0.80488 ATP for RNA Synth Methanosarcina barkeri + 0.61436 CTP for RNA Synth Methanosarcina barkeri + 0.99024 GTP for RNA Synth Methanosarcina barkeri + 0.66341 UTP for RNA Synth Methanosarcina barkeri -> RNA Methanosarcina barkeri | internal_Species | - | - | -
Gly_Synth_MB | Serin Methanosarcina barkeri -> Glycin Methanosarcina barkeri + 5 10 Methylen-Tetrahydrofolat Methanosarcina barkeri | internal_Species | - | - | -
ADPGlc_Synth_MB | Adenosintriphosphate Methanosarcina barkeri + Glucose-6-Phosphate Methanosarcina barkeri -> Glycogen Monomere Methanosarcina barkeri | internal_Species | - | - | -
Glyc_Synth_MB | 6.16 Glycogen Monomere Methanosarcina barkeri -> Glycogen Methanosarcina barkeri | internal_Species | - | - | -
ATPSynth_MB | 3 extraplasmatic protons Methanosarcina barkeri <-> Adenosintriphosphate Methanosarcina barkeri | internal_Species | - | - | -
NDPHep_Synth_MB | Adenosintriphosphate Methanosarcina barkeri + 1.5 Glucose-6-Phosphate Methanosarcina barkeri -> 4 NADPH Methanosarcina barkeri + NDP Heptose Methanosarcina barkeri | internal_Species | - | - | -
Polyphos_Synth_MB | 12.66 Adenosintriphosphate Methanosarcina barkeri -> Polyphosphate Methanosarcina barkeri | internal_Species | - | - | -
TDPGlcs_Synth_MB | 2 Adenosintriphosphate Methanosarcina barkeri + Fructose-6-Phosphate Methanosarcina barkeri + Nitrogen(NH4) Methanosarcina barkeri -> TDP glucosamine Methanosarcina barkeri | internal_Species | - | - | -
UDPGlc_Synth_MB | Adenosintriphosphate Methanosarcina barkeri + Glucose-6-Phosphate Methanosarcina barkeri -> UDP glucose Methanosarcina barkeri | internal_Species | - | - | -
S_up_MB | 4 Adenosintriphosphate Methanosarcina barkeri <-> Sulfur(SO4) Methanosarcina barkeri | internal_Species | - | - | -
Meth MB::Meth EX | Methane Methanosarcina barkeri -> Methane_exchange | internal_Species | - | - | -
F16P MB::F6P MB | Fructose-1,6-bisphosphate Methanosarcina barkeri -> Fructose-6-Phosphate Methanosarcina barkeri | internal_Species | - | - | -
F6P MB::G6P MB | Fructose-6-Phosphate Methanosarcina barkeri <-> Glucose-6-Phosphate Methanosarcina barkeri | internal_Species | - | - | -
F6P MB::Hu5P MB | Fructose-6-Phosphate Methanosarcina barkeri <-> Hexulose-5-phosphate Methanosarcina barkeri | internal_Species | - | - | -
Ac DV::AcCoA DV | 2 Adenosintriphosphate Desulfovibrio vulgaris + Acetate Desulfovibrio vulgaris -> Acetyl Coenzyme-A Desulfovibrio vulgaris | internal_Species | - | - | -
Cys_Synth_DV | Acetyl Coenzyme-A Desulfovibrio vulgaris + Sulfur(SO4 DV) Desulfovibrio vulgaris + Serin Desulfovibrio vulgaris -> Acetate Desulfovibrio vulgaris + Cystein Desulfovibrio vulgaris | internal_Species | - | - | -
Leu_Synth_DV | Acetyl Coenzyme-A Desulfovibrio vulgaris + Glutamate Desulfovibrio vulgaris + NADPH Desulfovibrio vulgaris + 2 Pyruvate Desulfovibrio vulgaris -> 2 Carbon dioxide Desulfovibrio vulgaris + Leucin Desulfovibrio vulgaris + NADH Desulfovibrio vulgaris + alpha-Ketoglutarate(=Oxoglutarate) Desulfovibrio vulgaris | internal_Species | - | - | -
Pyr DV::OxA DV | Adenosintriphosphate Desulfovibrio vulgaris + Carbon dioxide Desulfovibrio vulgaris + Pyruvate Desulfovibrio vulgaris -> Oxalacetate Desulfovibrio vulgaris | internal_Species | - | - | -
Asp_synth_DV | Glutamate Desulfovibrio vulgaris + Oxalacetate Desulfovibrio vulgaris -> Aspartate Desulfovibrio vulgaris + alpha-Ketoglutarate(=Oxoglutarate) Desulfovibrio vulgaris | internal_Species | - | - | -
Thr_Synth_DV | 2 Adenosintriphosphate Desulfovibrio vulgaris + Aspartate Desulfovibrio vulgaris + 2 NADPH Desulfovibrio vulgaris -> Threonin Desulfovibrio vulgaris | internal_Species | - | - | -
Ile_Synth_DV | Glutamate Desulfovibrio vulgaris + NADPH Desulfovibrio vulgaris + Pyruvate Desulfovibrio vulgaris + Threonin Desulfovibrio vulgaris -> Carbon dioxide Desulfovibrio vulgaris + Isoleucin Desulfovibrio vulgaris + Nitrogen(NH4) Desulfovibrio vulgaris + alpha-Ketoglutarate(=Oxoglutarate) Desulfovibrio vulgaris | internal_Species | - | - | -
Pyr DV::AcCoA DV | Pyruvate Desulfovibrio vulgaris <-> Acetyl Coenzyme-A Desulfovibrio vulgaris + Carbon dioxide Desulfovibrio vulgaris + Ferredoxin red Desulfovibrio vulgaris | internal_Species | - | - | -
AcCoA DV::AcP DV | Acetyl Coenzyme-A Desulfovibrio vulgaris <-> Acetyl-Phosphate Desulfovibrio vulgaris | internal_Species | - | - | -
avg_FS_Synth_DV | 7.24 Adenosintriphosphate Desulfovibrio vulgaris + 8.24 Acetyl Coenzyme-A Desulfovibrio vulgaris + 13.91 NADPH Desulfovibrio vulgaris -> av fatty acid Desulfovibrio vulgaris | internal_Species | - | - | -
C14_0_FS_Synth_DV | 6 Adenosintriphosphate Desulfovibrio vulgaris + 7 Acetyl Coenzyme-A Desulfovibrio vulgaris + 12 NADPH Desulfovibrio vulgaris -> C 14:0 Fatty acid Desulfovibrio vulgaris | internal_Species | - | - | -
OH_myr_ac_Synth_DV | 6 Adenosintriphosphate Desulfovibrio vulgaris + 7 Acetyl Coenzyme-A Desulfovibrio vulgaris + 11 NADPH Desulfovibrio vulgaris -> OH myristic Acid Desulfovibrio vulgaris | internal_Species | - | - | -
UDP_NAG_Synth_DV | Adenosintriphosphate Desulfovibrio vulgaris + Acetyl Coenzyme-A Desulfovibrio vulgaris + Fructose-6-Phosphate Desulfovibrio vulgaris + Glutamin Desulfovibrio vulgaris -> Glutamate Desulfovibrio vulgaris + UDP acetylglucosamine Desulfovibrio vulgaris | internal_Species | - | - | -
Pro_Synth_DV | Adenosintriphosphate Desulfovibrio vulgaris + Glutamate Desulfovibrio vulgaris + 2 NADPH Desulfovibrio vulgaris -> Prolin Desulfovibrio vulgaris | internal_Species | - | - | -
Tyr_Synth_DV | Chorismat Desulfovibrio vulgaris + Glutamate Desulfovibrio vulgaris -> Carbon dioxide Desulfovibrio vulgaris + NADH Desulfovibrio vulgaris + Tyrosin Desulfovibrio vulgaris + alpha-Ketoglutarate(=Oxoglutarate) Desulfovibrio vulgaris | internal_Species | - | - | -
Fdred DV::Form DV | Carbon dioxide Desulfovibrio vulgaris + Ferredoxin red Desulfovibrio vulgaris <-> Formate Desulfovibrio vulgaris + extraplasmatic protons Desulfovibrio vulgaris | internal_Species | - | - | -
Form DV::Form EX | Formate Desulfovibrio vulgaris -> Formate_exchange | internal_Species | - | - | -
Form EX::Form MM | Formate_exchange -> Formate Methanococcus maripaludis | internal_Species | - | - | -
ATPSynth_DV | 3 extraplasmatic protons Desulfovibrio vulgaris <-> Adenosintriphosphate Desulfovibrio vulgaris | internal_Species | - | - | -
ADPGlc_Synth | Adenosintriphosphate Desulfovibrio vulgaris + Glucose-6-Phosphate Desulfovibrio vulgaris -> Glycogen Monomere Desulfovibrio vulgaris | internal_Species | - | - | -
Glyco_Synth_DV | 6.16 Glycogen Monomere Desulfovibrio vulgaris -> Glycogen Desulfovibrio vulgaris | internal_Species | - | - | -
CMP_KDO_Synth_DV | 2 Adenosintriphosphate Desulfovibrio vulgaris + Phosphoenolpyruvate Desulfovibrio vulgaris + Ribose-5-Phosphate Desulfovibrio vulgaris -> CMP KDO Desulfovibrio vulgaris | internal_Species | - | - | -
di_am_pim_Synth_DV | Adenosintriphosphate Desulfovibrio vulgaris + Aspartate Desulfovibrio vulgaris + Glutamate Desulfovibrio vulgaris + 2 NADPH Desulfovibrio vulgaris + Pyruvate Desulfovibrio vulgaris + Succinyl-Coenzyme-A Desulfovibrio vulgaris -> Succinate Desulfovibrio vulgaris + alpha-Ketoglutarate(=Oxoglutarate) Desulfovibrio vulgaris + Diaminopimelate Desulfovibrio vulgaris | internal_Species | - | - | -
Lys_Synth_DV | Diaminopimelate Desulfovibrio vulgaris -> Carbon dioxide Desulfovibrio vulgaris + Lysin Desulfovibrio vulgaris | internal_Species | - | - | -
Glyc DV::Glyc3P DV | Adenosintriphosphate Desulfovibrio vulgaris + Glycerol Desulfovibrio vulgaris -> Glycerol 3 Phosphate Desulfovibrio vulgaris | internal_Species | - | - | -
MTHF_Synth_DV | Adenosintriphosphate Desulfovibrio vulgaris + NADPH Desulfovibrio vulgaris <-> 5 10 Methylen-Tetrahydrofolat Desulfovibrio vulgaris | internal_Species | - | - | -
dTTP_Synth_DV | 5 10 Methylen-Tetrahydrofolat Desulfovibrio vulgaris + 2 NADPH Desulfovibrio vulgaris + UTP for RNA Synth Desulfovibrio vulgaris -> TTP for DNA Synth Desulfovibrio vulgaris | internal_Species | - | - | -
DNA_Synth_DV | 4.4129 Adenosintriphosphate Desulfovibrio vulgaris + 0.7968 ATP for DNA Synth Desulfovibrio vulgaris + 0.8194 CTP for DNA Synth Desulfovibrio vulgaris + 0.8194 GTP for DNA Synth Desulfovibrio vulgaris + 0.7968 TTP for DNA Synth Desulfovibrio vulgaris -> DNA Desulfovibrio vulgaris | internal_Species | - | - | -
NDPHep_Synth_DV | Adenosintriphosphate Desulfovibrio vulgaris + 1.5 Glucose-6-Phosphate Desulfovibrio vulgaris -> 4 NADPH Desulfovibrio vulgaris + NDP Heptose Desulfovibrio vulgaris | internal_Species | - | - | -
Val_Synth_DV | Glutamate Desulfovibrio vulgaris + NADPH Desulfovibrio vulgaris + 2 Pyruvate Desulfovibrio vulgaris -> Carbon dioxide Desulfovibrio vulgaris + Valin Desulfovibrio vulgaris + alpha-Ketoglutarate(=Oxoglutarate) Desulfovibrio vulgaris | internal_Species | - | - | -
dATP_Synth_DV | NADPH Desulfovibrio vulgaris + ATP for RNA Synth Desulfovibrio vulgaris -> ATP for DNA Synth Desulfovibrio vulgaris | internal_Species | - | - | -
dCTP_Synth_DV | NADPH Desulfovibrio vulgaris + CTP for RNA Synth Desulfovibrio vulgaris -> CTP for DNA Synth Desulfovibrio vulgaris | internal_Species | - | - | -
dGTP_Synth_DV | NADPH Desulfovibrio vulgaris + GTP for RNA Synth Desulfovibrio vulgaris -> GTP for DNA Synth Desulfovibrio vulgaris | internal_Species | - | - | -
G6P DV::PGlac DV | Glucose-6-Phosphate Desulfovibrio vulgaris <-> NADPH Desulfovibrio vulgaris + 6-Phospho-Gluconolactone Desulfovibrio vulgaris | internal_Species | - | - | -
UDP_NAM_Synth_DV | NADPH Desulfovibrio vulgaris + Phosphoenolpyruvate Desulfovibrio vulgaris + UDP acetylglucosamine Desulfovibrio vulgaris -> UDP N acetylmuramic acid Desulfovibrio vulgaris | internal_Species | - | - | -
S_up_DV | 4 Adenosintriphosphate Desulfovibrio vulgaris + 4 NADPH Desulfovibrio vulgaris -> Sulfur(SO4 DV) Desulfovibrio vulgaris | internal_Species | - | - | -
PGlac DV::PGluc DV | 6-Phospho-Gluconolactone Desulfovibrio vulgaris -> 6-Phospho-Gluconate Desulfovibrio vulgaris | internal_Species | - | - | -
PGluc DV::KetoPGluc DV | 6-Phospho-Gluconate Desulfovibrio vulgaris -> 2-Keto-3-desoxy-6-phosphogluconate Desulfovibrio vulgaris | internal_Species | - | - | -
KetoPGluc DV::G3P DV Pyr | 2-Keto-3-desoxy-6-phosphogluconate Desulfovibrio vulgaris <-> Glyceraldehyde-3-phosphate Desulfovibrio vulgaris + Pyruvate Desulfovibrio vulgaris | internal_Species | - | - | -
DHAP DV::G3P DV | Dihydroxyaceton-phosphate Desulfovibrio vulgaris <-> Glyceraldehyde-3-phosphate Desulfovibrio vulgaris | internal_Species | - | - | -
F16P_DV::T3P | Fructose-1,6-bisphosphate Desulfovibrio vulgaris <-> Dihydroxyaceton-phosphate Desulfovibrio vulgaris + Glyceraldehyde-3-phosphate Desulfovibrio vulgaris | internal_Species | - | - | -
Transket1_DV | Ribose-5-Phosphate Desulfovibrio vulgaris + Xylolose-5-Phosphate Desulfovibrio vulgaris <-> Glyceraldehyde-3-phosphate Desulfovibrio vulgaris + Seduheptulose-7-Phosphate Desulfovibrio vulgaris | internal_Species | - | - | -
Transket2_DV | Erythrose-4-Phosphate Desulfovibrio vulgaris + Xylolose-5-Phosphate Desulfovibrio vulgaris <-> Fructose-6-Phosphate Desulfovibrio vulgaris + Glyceraldehyde-3-phosphate Desulfovibrio vulgaris | internal_Species | - | - | -
Pyr DV::PEP DV | 2 Adenosintriphosphate Desulfovibrio vulgaris + Pyruvate Desulfovibrio vulgaris -> Phosphoenolpyruvate Desulfovibrio vulgaris | internal_Species | - | - | -
2PG DV::PEP DV | 2-Phosphoglycerate Desulfovibrio vulgaris <-> Phosphoenolpyruvate Desulfovibrio vulgaris | internal_Species | - | - | -
PEP DV::PYR DV | Phosphoenolpyruvate Desulfovibrio vulgaris -> Adenosintriphosphate Desulfovibrio vulgaris + Pyruvate Desulfovibrio vulgaris | internal_Species | - | - | -
PRPP_Synth_DV | 2 Adenosintriphosphate Desulfovibrio vulgaris + Ribose-5-Phosphate Desulfovibrio vulgaris -> 5-Phosphoribosyl-1-Pyrophosphate Desulfovibrio vulgaris | internal_Species | - | - | -
Trp_Synth_DV | Chorismat Desulfovibrio vulgaris + Glutamin Desulfovibrio vulgaris + 5-Phosphoribosyl-1-Pyrophosphate Desulfovibrio vulgaris + Serin Desulfovibrio vulgaris -> Carbon dioxide Desulfovibrio vulgaris + Glyceraldehyde-3-phosphate Desulfovibrio vulgaris + Glutamate Desulfovibrio vulgaris + Pyruvate Desulfovibrio vulgaris + Tryptophan Desulfovibrio vulgaris | internal_Species | - | - | -
Pyr::AcCoA_DV | Pyruvate Desulfovibrio vulgaris -> Acetyl Coenzyme-A Desulfovibrio vulgaris + Formate Desulfovibrio vulgaris | internal_Species | - | - | -
AcCoA DV::Cit DV | Acetyl Coenzyme-A Desulfovibrio vulgaris + Oxalacetate Desulfovibrio vulgaris <-> Citrate Desulfovibrio vulgaris | internal_Species | - | - | -
Cit DV::ICit DV | Citrate Desulfovibrio vulgaris <-> Iso-Citrate Desulfovibrio vulgaris | internal_Species | - | - | -
rUTP_Synth_DV | 4 Adenosintriphosphate Desulfovibrio vulgaris + Aspartate Desulfovibrio vulgaris + Nitrogen(NH4) Desulfovibrio vulgaris + 5-Phosphoribosyl-1-Pyrophosphate Desulfovibrio vulgaris -> NADH Desulfovibrio vulgaris + UTP for RNA Synth Desulfovibrio vulgaris | internal_Species | - | - | -
rCTP_Synth_DV | Adenosintriphosphate Desulfovibrio vulgaris + Glutamin Desulfovibrio vulgaris + UTP for RNA Synth Desulfovibrio vulgaris -> Glutamate Desulfovibrio vulgaris + CTP for RNA Synth Desulfovibrio vulgaris | internal_Species | - | - | -
RNA_Synth_DV | 1.2488 Adenosintriphosphate Desulfovibrio vulgaris + 0.80488 ATP for RNA Synth Desulfovibrio vulgaris + 0.61436 CTP for RNA Synth Desulfovibrio vulgaris + 0.99024 GTP for RNA Synth Desulfovibrio vulgaris + 0.66341 UTP for RNA Synth Desulfovibrio vulgaris -> RNA Desulfovibrio vulgaris | internal_Species | - | - | -
UDPGlc_Synth_DV | Adenosintriphosphate Desulfovibrio vulgaris + Glucose-6-Phosphate Desulfovibrio vulgaris -> UDP glucose Desulfovibrio vulgaris | internal_Species | - | - | -
Sulfate_reduction_DV | 2 Adenosintriphosphate Desulfovibrio vulgaris + 4 Hydrogen Desulfovibrio vulgaris + Sulfat Desulfovibrio vulgaris -> Schwefelwasserstoff Desulfovibrio vulgaris + 9 extraplasmatic protons Desulfovibrio vulgaris | internal_Species | - | - | -
Lac_in_DV | extraplasmatic protons Desulfovibrio vulgaris + Lactate_exchange -> Lactate Desulfovibrio vulgaris | internal_Species | - | - | -
Lac_DV::Pyr2 | Lactate Desulfovibrio vulgaris -> Pyruvate Desulfovibrio vulgaris + Thiol-Disulfide-Elektronendor Desulfovibrio vulgaris | internal_Species | - | - | -
RSH2 DV::H2 DV | 2 extraplasmatic protons Desulfovibrio vulgaris + Thiol-Disulfide-Elektronendor Desulfovibrio vulgaris <-> Hydrogen Desulfovibrio vulgaris | internal_Species | - | - | -
Fdred DV::H2 DV | Ferredoxin red Desulfovibrio vulgaris <-> Hydrogen Desulfovibrio vulgaris + extraplasmatic protons Desulfovibrio vulgaris | internal_Species | - | - | -
Pyr_DV_in | extraplasmatic protons Desulfovibrio vulgaris + Pyruvate_exchange -> Pyruvate Desulfovibrio vulgaris | internal_Species | - | - | -
Polyphos_Synth_DV | 12.66 Adenosintriphosphate Desulfovibrio vulgaris -> Polyphosphate Desulfovibrio vulgaris | internal_Species | - | - | -
PGluc DV::Rl5P DV | 6-Phospho-Gluconate Desulfovibrio vulgaris -> Carbon dioxide Desulfovibrio vulgaris + NADPH Desulfovibrio vulgaris + Ribulose-5-Phosphate Desulfovibrio vulgaris | internal_Species | - | - | -
Rl5P::R5P_DV | Ribulose-5-Phosphate Desulfovibrio vulgaris <-> Ribose-5-Phosphate Desulfovibrio vulgaris | internal_Species | - | - | -
Rl5P::X5P_DV | Ribulose-5-Phosphate Desulfovibrio vulgaris <-> Xylolose-5-Phosphate Desulfovibrio vulgaris | internal_Species | - | - | -
Gly_Synth_DV | Serin Desulfovibrio vulgaris -> Glycin Desulfovibrio vulgaris + 5 10 Methylen-Tetrahydrofolat Desulfovibrio vulgaris | internal_Species | - | - | -
3PG DV::2PG DV | 3-Phosphoglycerate Desulfovibrio vulgaris <-> 2-Phosphoglycerate Desulfovibrio vulgaris | internal_Species | - | - | -
Eth EX::Eth DV | Ethanol_exchange -> Ethanol Desulfovibrio vulgaris | internal_Species | - | - | -
Adh DV::Eth DV | Ethanol Desulfovibrio vulgaris -> Acetaldehyde Desulfovibrio vulgaris + NADH Desulfovibrio vulgaris | internal_Species | - | - | -
Rl5P MM::R5P MM | Ribulose-5-Phosphate Methanococcus maripaludis <-> Ribose-5-Phosphate Methanococcus maripaludis | internal_Species | - | - | -
Rl5P MM::X5P MM | Ribulose-5-Phosphate Methanococcus maripaludis <-> Xylolose-5-Phosphate Methanococcus maripaludis | internal_Species | - | - | -
MeOH EX::MeOH MB | Methanol_exchange -> Methanol Methanosarcina barkeri | internal_Species | - | - | -
MeOH MB::MeCoM MB | Methanol Methanosarcina barkeri -> Methyl-CoM Methanosarcina barkeri | internal_Species | - | - | -